# Metabolic pathways - Rhodoblastus sp. SSC7 (part 1 of 6)
KEGG pathway rhj01100
Organism: Rhodoblastus sp. SSC7 (Prokaryotes > Bacteria > Alphaproteobacteria > Rhodoblastus)
Projected from a reference pathway through KEGG orthologs, so not all of it need apply to this organism.
Only part of this genome's gene assignments is listed here.
Class: Pathway map

Fatty acid biosynthesis, elongation (module M00083, complete in this genome)
(1) Acetyl-[acyl-carrier protein] + Malonyl-[acyl-carrier protein] <=> Acetoacetyl-[acp]. Acetyl-[acyl-carrier protein] + Malonyl-[acyl-carrier protein] <=> Acetoacetyl-[acp] + CO2 + Acyl-carrier protein (R04355, EC 2.3.1.41). Catalysed by 3-oxoacyl-[acyl-carrier-protein] synthase I: fabB (HZY79_02395).
(2) Acetoacetyl-[acp] <=> (3R)-3-Hydroxybutanoyl-[acyl-carrier protein]. (3R)-3-Hydroxybutanoyl-[acyl-carrier protein] + NADP+ <=> Acetoacetyl-[acp] + NADPH + H+ (R04533, EC 1.1.1.100). Catalysed by 3-oxoacyl-[acyl-carrier protein] reductase: HZY79_02690, HZY79_08825, HZY79_09665, fabG (HZY79_13340).
(3) (3R)-3-Hydroxybutanoyl-[acyl-carrier protein] <=> But-2-enoyl-[acyl-carrier protein]. (3R)-3-Hydroxybutanoyl-[acyl-carrier protein] <=> But-2-enoyl-[acyl-carrier protein] + H2O (R04428, EC 4.2.1.59). Catalysed by 3-hydroxyacyl-[acyl-carrier protein] dehydratase / trans-2-decenoyl-[acyl-carrier protein] isomerase: fabA (HZY79_02390); 3-hydroxyacyl-[acyl-carrier-protein] dehydratase: fabZ (HZY79_13270).
(4) But-2-enoyl-[acyl-carrier protein] <=> Butyryl-[acp]. Butyryl-[acp] + NAD+ <=> But-2-enoyl-[acyl-carrier protein] + NADH + H+ (R04429, EC 1.3.1.9). Catalysed by enoyl-[acyl-carrier protein] reductase I: fabI (HZY79_02400), fabI (HZY79_06815), fabI (HZY79_15350). Alternatively: Butyryl-[acp] + NADP+ <=> But-2-enoyl-[acyl-carrier protein] + NADPH + H+ (R04430, EC 1.3.1.10). Catalysed by enoyl-[acyl-carrier protein] reductase I: fabI.
(5) Butyryl-[acp] + Malonyl-[acyl-carrier protein] <=> 3-Oxohexanoyl-[acp]. Butyryl-[acp] + Malonyl-[acyl-carrier protein] <=> 3-Oxohexanoyl-[acp] + CO2 + Acyl-carrier protein (R04952, EC 2.3.1.41). Catalysed by 3-oxoacyl-[acyl-carrier-protein] synthase I: fabB.
(6) 3-Oxohexanoyl-[acp] <=> (3R)-3-Hydroxyhexanoyl-[acyl-carrier protein]. (3R)-3-Hydroxyhexanoyl-[acyl-carrier protein] + NADP+ <=> 3-Oxohexanoyl-[acp] + NADPH + H+ (R04953, EC 1.1.1.100). Catalysed by 3-oxoacyl-[acyl-carrier protein] reductase: HZY79_02690, HZY79_08825, HZY79_09665, fabG.
(7) (3R)-3-Hydroxyhexanoyl-[acyl-carrier protein] <=> trans-Hex-2-enoyl-[acp]. (3R)-3-Hydroxyhexanoyl-[acyl-carrier protein] <=> trans-Hex-2-enoyl-[acp] + H2O (R04954, EC 4.2.1.59). Catalysed by 3-hydroxyacyl-[acyl-carrier protein] dehydratase / trans-2-decenoyl-[acyl-carrier protein] isomerase: fabA; 3-hydroxyacyl-[acyl-carrier-protein] dehydratase: fabZ.
(8) trans-Hex-2-enoyl-[acp] <=> Hexanoyl-[acp]. Hexanoyl-[acp] + NAD+ <=> trans-Hex-2-enoyl-[acp] + NADH + H+ (R04955, EC 1.3.1.9). Catalysed by enoyl-[acyl-carrier protein] reductase I: fabI. Alternatively: Hexanoyl-[acp] + NADP+ <=> trans-Hex-2-enoyl-[acp] + NADPH + H+ (R04956, EC 1.3.1.10). Catalysed by enoyl-[acyl-carrier protein] reductase I: fabI.
(9) Hexanoyl-[acp] + Malonyl-[acyl-carrier protein] <=> 3-Oxooctanoyl-[acp]. Hexanoyl-[acp] + Malonyl-[acyl-carrier protein] <=> 3-Oxooctanoyl-[acp] + CO2 + Acyl-carrier protein (R04957, EC 2.3.1.41). Catalysed by 3-oxoacyl-[acyl-carrier-protein] synthase I: fabB.
(10) 3-Oxooctanoyl-[acp] <=> (3R)-3-Hydroxyoctanoyl-[acyl-carrier protein]. (3R)-3-Hydroxyoctanoyl-[acyl-carrier protein] + NADP+ <=> 3-Oxooctanoyl-[acp] + NADPH + H+ (R04536, EC 1.1.1.100). Catalysed by 3-oxoacyl-[acyl-carrier protein] reductase: HZY79_02690, HZY79_08825, HZY79_09665, fabG.
(11) (3R)-3-Hydroxyoctanoyl-[acyl-carrier protein] <=> trans-Oct-2-enoyl-[acp]. (3R)-3-Hydroxyoctanoyl-[acyl-carrier protein] <=> trans-Oct-2-enoyl-[acp] + H2O (R04537, EC 4.2.1.59). Catalysed by 3-hydroxyacyl-[acyl-carrier protein] dehydratase / trans-2-decenoyl-[acyl-carrier protein] isomerase: fabA; 3-hydroxyacyl-[acyl-carrier-protein] dehydratase: fabZ.
(12) trans-Oct-2-enoyl-[acp] <=> Octanoyl-[acp]. Octanoyl-[acp] + NAD+ <=> trans-Oct-2-enoyl-[acp] + NADH + H+ (R04958, EC 1.3.1.9). Catalysed by enoyl-[acyl-carrier protein] reductase I: fabI. Alternatively: Octanoyl-[acp] + NADP+ <=> trans-Oct-2-enoyl-[acp] + NADPH + H+ (R04959, EC 1.3.1.10). Catalysed by enoyl-[acyl-carrier protein] reductase I: fabI.
(13) Octanoyl-[acp] + Malonyl-[acyl-carrier protein] <=> 3-Oxodecanoyl-[acp]. Octanoyl-[acp] + Malonyl-[acyl-carrier protein] <=> 3-Oxodecanoyl-[acp] + CO2 + Acyl-carrier protein (R04960, EC 2.3.1.41). Catalysed by 3-oxoacyl-[acyl-carrier-protein] synthase I: fabB.
(14) 3-Oxodecanoyl-[acp] <=> (3R)-3-Hydroxydecanoyl-[acyl-carrier protein]. (3R)-3-Hydroxydecanoyl-[acyl-carrier protein] + NADP+ <=> 3-Oxodecanoyl-[acp] + NADPH (R04534, EC 1.1.1.100). Catalysed by 3-oxoacyl-[acyl-carrier protein] reductase: HZY79_02690, HZY79_08825, HZY79_09665, fabG.
(15) (3R)-3-Hydroxydecanoyl-[acyl-carrier protein] <=> trans-Dec-2-enoyl-[acp]. (3R)-3-Hydroxydecanoyl-[acyl-carrier protein] <=> trans-Dec-2-enoyl-[acp] + H2O (R04535, EC 4.2.1.59). Catalysed by 3-hydroxyacyl-[acyl-carrier protein] dehydratase / trans-2-decenoyl-[acyl-carrier protein] isomerase: fabA; 3-hydroxyacyl-[acyl-carrier-protein] dehydratase: fabZ.
(16) trans-Dec-2-enoyl-[acp] <=> Decanoyl-[acp]. Decanoyl-[acp] + NAD+ <=> trans-Dec-2-enoyl-[acp] + NADH + H+ (R04961, EC 1.3.1.9). Catalysed by enoyl-[acyl-carrier protein] reductase I: fabI. Alternatively: Decanoyl-[acp] + NADP+ <=> trans-Dec-2-enoyl-[acp] + NADPH + H+ (R04962, EC 1.3.1.10). Catalysed by enoyl-[acyl-carrier protein] reductase I: fabI.
(17) Decanoyl-[acp] + Malonyl-[acyl-carrier protein] <=> 3-Oxododecanoyl-[acp]. Decanoyl-[acp] + Malonyl-[acyl-carrier protein] <=> 3-Oxododecanoyl-[acp] + CO2 + Acyl-carrier protein (R04963, EC 2.3.1.41). Catalysed by 3-oxoacyl-[acyl-carrier-protein] synthase I: fabB.
(18) 3-Oxododecanoyl-[acp] <=> (3R)-3-Hydroxydodecanoyl-[acyl-carrier protein]. (3R)-3-Hydroxydodecanoyl-[acyl-carrier protein] + NADP+ <=> 3-Oxododecanoyl-[acp] + NADPH + H+ (R04964, EC 1.1.1.100). Catalysed by 3-oxoacyl-[acyl-carrier protein] reductase: HZY79_02690, HZY79_08825, HZY79_09665, fabG.
(19) (3R)-3-Hydroxydodecanoyl-[acyl-carrier protein] <=> trans-Dodec-2-enoyl-[acp]. (3R)-3-Hydroxydodecanoyl-[acyl-carrier protein] <=> trans-Dodec-2-enoyl-[acp] + H2O (R04965, EC 4.2.1.59). Catalysed by 3-hydroxyacyl-[acyl-carrier protein] dehydratase / trans-2-decenoyl-[acyl-carrier protein] isomerase: fabA; 3-hydroxyacyl-[acyl-carrier-protein] dehydratase: fabZ.
(20) trans-Dodec-2-enoyl-[acp] <=> Dodecanoyl-[acyl-carrier protein]. Dodecanoyl-[acyl-carrier protein] + NAD+ <=> trans-Dodec-2-enoyl-[acp] + NADH + H+ (R04724, EC 1.3.1.9). Catalysed by enoyl-[acyl-carrier protein] reductase I: fabI. Alternatively: Dodecanoyl-[acyl-carrier protein] + NADP+ <=> trans-Dodec-2-enoyl-[acp] + NADPH + H+ (R04725, EC 1.3.1.10). Catalysed by enoyl-[acyl-carrier protein] reductase I: fabI.
(21) Dodecanoyl-[acyl-carrier protein] + Malonyl-[acyl-carrier protein] <=> 3-Oxotetradecanoyl-[acp]. Dodecanoyl-[acyl-carrier protein] + Malonyl-[acyl-carrier protein] <=> 3-Oxotetradecanoyl-[acp] + CO2 + Acyl-carrier protein (R04726, EC 2.3.1.41). Catalysed by 3-oxoacyl-[acyl-carrier-protein] synthase I: fabB.
(22) 3-Oxotetradecanoyl-[acp] <=> (3R)-3-Hydroxytetradecanoyl-[acyl-carrier protein]. (3R)-3-Hydroxytetradecanoyl-[acyl-carrier protein] + NADP+ <=> 3-Oxotetradecanoyl-[acp] + NADPH + H+ (R04566, EC 1.1.1.100). Catalysed by 3-oxoacyl-[acyl-carrier protein] reductase: HZY79_02690, HZY79_08825, HZY79_09665, fabG.
(23) (3R)-3-Hydroxytetradecanoyl-[acyl-carrier protein] <=> trans-Tetradec-2-enoyl-[acp]. (3R)-3-Hydroxytetradecanoyl-[acyl-carrier protein] <=> trans-Tetradec-2-enoyl-[acp] + H2O (R04568, EC 4.2.1.59). Catalysed by 3-hydroxyacyl-[acyl-carrier protein] dehydratase / trans-2-decenoyl-[acyl-carrier protein] isomerase: fabA; 3-hydroxyacyl-[acyl-carrier-protein] dehydratase: fabZ.
(24) trans-Tetradec-2-enoyl-[acp] <=> Tetradecanoyl-[acp]. Tetradecanoyl-[acp] + NAD+ <=> trans-Tetradec-2-enoyl-[acp] + NADH + H+ (R04966, EC 1.3.1.9). Catalysed by enoyl-[acyl-carrier protein] reductase I: fabI. Alternatively: Tetradecanoyl-[acp] + NADP+ <=> trans-Tetradec-2-enoyl-[acp] + NADPH + H+ (R04967, EC 1.3.1.10). Catalysed by enoyl-[acyl-carrier protein] reductase I: fabI.
(25) Tetradecanoyl-[acp] + Malonyl-[acyl-carrier protein] <=> 3-Oxohexadecanoyl-[acp]. Tetradecanoyl-[acp] + Malonyl-[acyl-carrier protein] <=> 3-Oxohexadecanoyl-[acp] + CO2 + Acyl-carrier protein (R04968, EC 2.3.1.41). Catalysed by 3-oxoacyl-[acyl-carrier-protein] synthase I: fabB.
(26) 3-Oxohexadecanoyl-[acp] <=> (3R)-3-Hydroxypalmitoyl-[acyl-carrier protein]. (3R)-3-Hydroxypalmitoyl-[acyl-carrier protein] + NADP+ <=> 3-Oxohexadecanoyl-[acp] + NADPH + H+ (R04543, EC 1.1.1.100). Catalysed by 3-oxoacyl-[acyl-carrier protein] reductase: HZY79_02690, HZY79_08825, HZY79_09665, fabG.
(27) (3R)-3-Hydroxypalmitoyl-[acyl-carrier protein] <=> trans-Hexadec-2-enoyl-[acp]. (3R)-3-Hydroxypalmitoyl-[acyl-carrier protein] <=> trans-Hexadec-2-enoyl-[acp] + H2O (R04544, EC 4.2.1.59). Catalysed by 3-hydroxyacyl-[acyl-carrier protein] dehydratase / trans-2-decenoyl-[acyl-carrier protein] isomerase: fabA; 3-hydroxyacyl-[acyl-carrier-protein] dehydratase: fabZ.
(28) trans-Hexadec-2-enoyl-[acp] <=> Hexadecanoyl-[acp]. Hexadecanoyl-[acp] + NAD+ <=> trans-Hexadec-2-enoyl-[acp] + NADH + H+ (R04969, EC 1.3.1.9). Catalysed by enoyl-[acyl-carrier protein] reductase I: fabI. Alternatively: Hexadecanoyl-[acp] + NADP+ <=> trans-Hexadec-2-enoyl-[acp] + NADPH + H+ (R04970, EC 1.3.1.10). Catalysed by enoyl-[acyl-carrier protein] reductase I: fabI.

Citrate cycle (TCA cycle, Krebs cycle) (module M00009, complete in this genome)
(1) Acetyl-CoA + Oxaloacetate <=> Citrate. Citrate + CoA <=> Acetyl-CoA + H2O + Oxaloacetate (R00351, EC 2.3.3.1). Catalysed by citrate synthase: gltA (HZY79_13240).
(2) Citrate <=> Isocitrate. Citrate <=> cis-Aconitate + H2O (R01325, EC 4.2.1.3). Catalysed by aconitate hydratase: acnA (HZY79_04625). Then: Isocitrate <=> cis-Aconitate + H2O (R01900, EC 4.2.1.3). Catalysed by aconitate hydratase: acnA. Alternatively: Citrate <=> Isocitrate (R01324, EC 4.2.1.3). Catalysed by aconitate hydratase: acnA.
(3) Isocitrate <=> 2-Oxoglutarate. Isocitrate + NADP+ <=> Oxalosuccinate + NADPH + H+ (R01899, EC 1.1.1.42). Catalysed by isocitrate dehydrogenase: HZY79_11130. Then: Oxalosuccinate <=> 2-Oxoglutarate + CO2 (R00268, EC 1.1.1.42). Catalysed by isocitrate dehydrogenase: HZY79_11130. Alternatively: Isocitrate + NADP+ <=> 2-Oxoglutarate + CO2 + NADPH + H+ (R00267, EC 1.1.1.42). Catalysed by isocitrate dehydrogenase: HZY79_11130.
(4) 2-Oxoglutarate + Enzyme N6-(lipoyl)lysine => [Dihydrolipoyllysine-residue succinyltransferase] S-succinyldihydrolipoyllysine. 2-Oxoglutarate + Thiamin diphosphate <=> 3-Carboxy-1-hydroxypropyl-ThPP + CO2 (R00621, EC 1.2.4.2). Catalysed by 2-oxoglutarate dehydrogenase E1 component: HZY79_06435. Then: 3-Carboxy-1-hydroxypropyl-ThPP + Enzyme N6-(lipoyl)lysine <=> [Dihydrolipoyllysine-residue succinyltransferase] S-succinyldihydrolipoyllysine + Thiamin diphosphate (R03316, EC 1.2.4.2). Catalysed by 2-oxoglutarate dehydrogenase E1 component: HZY79_06435. Alternatively: 2-Oxoglutarate + Enzyme N6-(lipoyl)lysine <=> [Dihydrolipoyllysine-residue succinyltransferase] S-succinyldihydrolipoyllysine + CO2 (R01700, EC 1.2.4.2). Catalysed by 2-oxoglutarate dehydrogenase E1 component: HZY79_06435.
(5) [Dihydrolipoyllysine-residue succinyltransferase] S-succinyldihydrolipoyllysine => Succinyl-CoA + Enzyme N6-(dihydrolipoyl)lysine. Succinyl-CoA + Enzyme N6-(dihydrolipoyl)lysine <=> CoA + [Dihydrolipoyllysine-residue succinyltransferase] S-succinyldihydrolipoyllysine (R02570, EC 2.3.1.61). Catalysed by 2-oxoglutarate dehydrogenase E2 component (dihydrolipoamide succinyltransferase): odhB (HZY79_06440).
(6) Enzyme N6-(dihydrolipoyl)lysine <=> Enzyme N6-(lipoyl)lysine. Enzyme N6-(dihydrolipoyl)lysine + NAD+ <=> Enzyme N6-(lipoyl)lysine + NADH + H+ (R07618, EC 1.8.1.4). Catalysed by dihydrolipoyl dehydrogenase: lpdA (HZY79_00840), HZY79_06450.
- Alternative to steps 4-5: 2-Oxoglutarate <=> Succinyl-CoA. 2 Reduced ferredoxin + Succinyl-CoA + CO2 + 2 H+ <=> 2 Oxidized ferredoxin + 2-Oxoglutarate + CoA (R01197, EC 1.2.7.11, 1.2.7.3). Catalysed by 2-oxoglutarate/2-oxoacid ferredoxin oxidoreductase subunit alpha: HZY79_05090; 2-oxoglutarate/2-oxoacid ferredoxin oxidoreductase subunit beta: HZY79_05095, HZY79_09480; 2-oxoglutarate ferredoxin oxidoreductase subunit gamma: HZY79_05100.
(7) Succinyl-CoA <=> Succinate. ATP + Succinate + CoA <=> ADP + Orthophosphate + Succinyl-CoA (R00405, EC 6.2.1.5). Catalysed by succinyl-CoA synthetase alpha subunit: sucD (HZY79_06430); succinyl-CoA synthetase beta subunit: sucC (HZY79_06425). Alternatively: Succinyl-CoA + Acetate <=> Acetyl-CoA + Succinate (R10343, EC 2.8.3.18). Catalysed by succinyl-CoA:acetate CoA-transferase: HZY79_09580.
(8) Succinate <=> Fumarate. Quinone + Succinate <=> Hydroquinone + Fumarate (R02164, EC 1.3.5.1). Catalysed by succinate dehydrogenase flavoprotein subunit: HZY79_05530; succinate dehydrogenase iron-sulfur subunit: HZY79_06385; succinate dehydrogenase cytochrome b subunit: sdhC (HZY79_05520).
(9) Fumarate <=> (S)-Malate. (S)-Malate <=> Fumarate + H2O (R01082, EC 4.2.1.2). Catalysed by fumarate hydratase, class I: HZY79_02650; fumarate hydratase, class II: HZY79_08550.
(10) (S)-Malate <=> Oxaloacetate. (S)-Malate + NAD+ <=> Oxaloacetate + NADH + H+ (R00342, EC 1.1.1.37). Catalysed by malate dehydrogenase: mdh (HZY79_06415).

Valine/isoleucine biosynthesis, pyruvate => valine / 2-oxobutanoate => isoleucine (module M00019, complete in this genome)
(1) Pyruvate <=> (S)-2-Acetolactate. (S)-2-Acetolactate + CO2 <=> 2 Pyruvate (R00226, EC 2.2.1.6). Catalysed by acetolactate synthase I/II/III large subunit: HZY79_10730; acetolactate synthase I/III small subunit: ilvN (HZY79_10740).
(2) (S)-2-Acetolactate <=> 3-Hydroxy-3-methyl-2-oxobutanoic acid (R05071, EC 1.1.1.86). Catalysed by ketol-acid reductoisomerase: ilvC (HZY79_10750).
(3) 3-Hydroxy-3-methyl-2-oxobutanoic acid => (R)-2,3-Dihydroxy-3-methylbutanoate. (R)-2,3-Dihydroxy-3-methylbutanoate + NADP+ <=> 3-Hydroxy-3-methyl-2-oxobutanoic acid + NADPH + H+ (R04440, EC 1.1.1.86). Catalysed by ketol-acid reductoisomerase: ilvC.
- Alternative to steps 2-3: (S)-2-Acetolactate => (R)-2,3-Dihydroxy-3-methylbutanoate. (R)-2,3-Dihydroxy-3-methylbutanoate + NADP+ <=> (S)-2-Acetolactate + NADPH + H+ (R04439, EC 1.1.1.86). Catalysed by ketol-acid reductoisomerase: ilvC.
(4) (R)-2,3-Dihydroxy-3-methylbutanoate <=> 3-Methyl-2-oxobutanoic acid. (R)-2,3-Dihydroxy-3-methylbutanoate <=> 3-Methyl-2-oxobutanoic acid + H2O (R04441, EC 4.2.1.9). Catalysed by dihydroxy-acid dehydratase: ilvD (HZY79_03405).
(5) 3-Methyl-2-oxobutanoic acid <=> L-Valine. L-Valine + 2-Oxoglutarate <=> 3-Methyl-2-oxobutanoic acid + L-Glutamate (R01214, EC 2.6.1.42). Catalysed by branched-chain amino acid aminotransferase: HZY79_13845.
(6) New starting compound: 2-Oxobutanoate <=> (S)-2-Aceto-2-hydroxybutanoate. Pyruvate + 2-Oxobutanoate <=> (S)-2-Aceto-2-hydroxybutanoate + CO2 (R08648, EC 2.2.1.6). Catalysed by acetolactate synthase I/II/III large subunit: HZY79_10730; acetolactate synthase I/III small subunit: ilvN.
(7) (S)-2-Aceto-2-hydroxybutanoate <=> (R)-3-Hydroxy-3-methyl-2-oxopentanoate (R05069, EC 1.1.1.86). Catalysed by ketol-acid reductoisomerase: ilvC.
(8) (R)-3-Hydroxy-3-methyl-2-oxopentanoate => (R)-2,3-Dihydroxy-3-methylpentanoate. (R)-2,3-Dihydroxy-3-methylpentanoate + NADP+ <=> (R)-3-Hydroxy-3-methyl-2-oxopentanoate + NADPH + H+ (R05068, EC 1.1.1.86). Catalysed by ketol-acid reductoisomerase: ilvC.
(9) (R)-2,3-Dihydroxy-3-methylpentanoate <=> (S)-3-Methyl-2-oxopentanoic acid. (R)-2,3-Dihydroxy-3-methylpentanoate <=> (S)-3-Methyl-2-oxopentanoic acid + H2O (R05070, EC 4.2.1.9). Catalysed by dihydroxy-acid dehydratase: ilvD.
(10) (S)-3-Methyl-2-oxopentanoic acid <=> L-Isoleucine. L-Isoleucine + 2-Oxoglutarate <=> (S)-3-Methyl-2-oxopentanoic acid + L-Glutamate (R02199, EC 2.6.1.42). Catalysed by branched-chain amino acid aminotransferase: HZY79_13845.

Methionine biosynthesis, aspartate => homoserine => methionine (module M00017, complete in this genome)
(1) L-Aspartate <=> 4-Phospho-L-aspartate. ATP + L-Aspartate <=> ADP + 4-Phospho-L-aspartate (R00480, EC 2.7.2.4). Catalysed by aspartate kinase: HZY79_07360.
(2) 4-Phospho-L-aspartate <=> L-Aspartate 4-semialdehyde. L-Aspartate 4-semialdehyde + Orthophosphate + NADP+ <=> 4-Phospho-L-aspartate + NADPH + H+ (R02291, EC 1.2.1.11). Catalysed by aspartate-semialdehyde dehydrogenase: HZY79_04595.
(3) L-Aspartate 4-semialdehyde <=> L-Homoserine. L-Homoserine + NAD+ <=> L-Aspartate 4-semialdehyde + NADH + H+ (R01773, EC 1.1.1.3). Catalysed by homoserine dehydrogenase: HZY79_11255. Alternatively: L-Homoserine + NADP+ <=> L-Aspartate 4-semialdehyde + NADPH + H+ (R01775, EC 1.1.1.3). Catalysed by homoserine dehydrogenase: HZY79_11255.
(4) L-Homoserine <=> O-Succinyl-L-homoserine. Succinyl-CoA + L-Homoserine <=> CoA + O-Succinyl-L-homoserine (R01777, EC 2.3.1.46). Catalysed by homoserine O-acetyltransferase/O-succinyltransferase: HZY79_05430, HZY79_12490.
(5) O-Succinyl-L-homoserine <=> L-Cystathionine. O-Succinyl-L-homoserine + L-Cysteine <=> L-Cystathionine + Succinate (R03260, EC 2.5.1.48). Catalysed by cystathionine gamma-synthase: HZY79_04275.
(6) From the product of step 3: L-Homoserine <=> O-Phospho-L-homoserine. ATP + L-Homoserine <=> ADP + O-Phospho-L-homoserine (R01771, EC 2.7.1.39). Catalysed by homoserine kinase type II: HZY79_01880.
(7) O-Phospho-L-homoserine <=> L-Cystathionine. Reaction R13363.
(8) L-Cystathionine <=> L-Homocysteine. L-Cystathionine + H2O <=> L-Homocysteine + Ammonia + Pyruvate (R01286, EC 4.4.1.13). Catalysed by cysteine-S-conjugate beta-lyase: metC (HZY79_11335).
(9) L-Homocysteine <=> L-Methionine. 5-Methyltetrahydrofolate + L-Homocysteine <=> Tetrahydrofolate + L-Methionine (R00946, EC 2.1.1.13). Catalysed by 5-methyltetrahydrofolate--homocysteine methyltransferase: metH (HZY79_09870).

Tryptophan biosynthesis, chorismate => tryptophan (module M00023, complete in this genome)
(1) Chorismate <=> Anthranilate. Chorismate + Ammonia <=> Anthranilate + Pyruvate + H2O (R00985, EC 4.1.3.27). Catalysed by anthranilate synthase component I: trpE (HZY79_11820); anthranilate synthase/phosphoribosyltransferase: trpD (HZY79_11805). Alternatively: Chorismate + L-Glutamine <=> Anthranilate + Pyruvate + L-Glutamate (R00986, EC 4.1.3.27). Catalysed by anthranilate synthase component I: trpE; anthranilate synthase/phosphoribosyltransferase: trpD.
(2) Anthranilate <=> N-(5-Phospho-D-ribosyl)anthranilate. N-(5-Phospho-D-ribosyl)anthranilate + Diphosphate <=> Anthranilate + 5-Phospho-alpha-D-ribose 1-diphosphate (R01073, EC 2.4.2.18). Catalysed by anthranilate phosphoribosyltransferase: trpD (HZY79_12050); anthranilate synthase/phosphoribosyltransferase: trpD.
(3) N-(5-Phospho-D-ribosyl)anthranilate <=> 1-(2-Carboxyphenylamino)-1-deoxy-D-ribulose 5-phosphate (R03509, EC 5.3.1.24). Catalysed by phosphoribosylanthranilate isomerase: HZY79_12055.
(4) 1-(2-Carboxyphenylamino)-1-deoxy-D-ribulose 5-phosphate <=> Indoleglycerol phosphate. 1-(2-Carboxyphenylamino)-1-deoxy-D-ribulose 5-phosphate <=> Indoleglycerol phosphate + CO2 + H2O (R03508, EC 4.1.1.48). Catalysed by indole-3-glycerol phosphate synthase: trpC (HZY79_11800).
(5) Indoleglycerol phosphate <=> L-Tryptophan. L-Serine + Indoleglycerol phosphate <=> L-Tryptophan + D-Glyceraldehyde 3-phosphate + H2O (R02722, EC 4.2.1.20). Catalysed by tryptophan synthase alpha chain: HZY79_02430; tryptophan synthase beta chain: trpB (HZY79_03545); tryptophan synthase beta chain: HZY79_03220.

Ornithine biosynthesis, glutamate => ornithine (module M00028, complete in this genome)
(1) L-Glutamate <=> N-Acetyl-L-glutamate. Acetyl-CoA + L-Glutamate <=> CoA + N-Acetyl-L-glutamate (R00259, EC 2.3.1.1). Catalysed by glutamate N-acetyltransferase / amino-acid N-acetyltransferase: argJ (HZY79_06080); N-acetylglutamate synthase: HZY79_04740.
(2) N-Acetyl-L-glutamate <=> N-Acetyl-L-glutamate 5-phosphate. ATP + N-Acetyl-L-glutamate <=> ADP + N-Acetyl-L-glutamate 5-phosphate (R02649, EC 2.7.2.8). Catalysed by acetylglutamate kinase: argB (HZY79_00260).
(3) N-Acetyl-L-glutamate 5-phosphate <=> N-Acetyl-L-glutamate 5-semialdehyde. N-Acetyl-L-glutamate 5-semialdehyde + Orthophosphate + NADP+ <=> N-Acetyl-L-glutamate 5-phosphate + NADPH + H+ (R03443, EC 1.2.1.38). Catalysed by N-acetyl-gamma-glutamyl-phosphate reductase: argC (HZY79_14315).
(4) N-Acetyl-L-glutamate 5-semialdehyde <=> N-Acetylornithine. N-Acetylornithine + 2-Oxoglutarate <=> N-Acetyl-L-glutamate 5-semialdehyde + L-Glutamate (R02283, EC 2.6.1.11). Catalysed by acetylornithine/N-succinyldiaminopimelate aminotransferase: argF (HZY79_00160).
(5) N-Acetylornithine <=> L-Ornithine. N-Acetylornithine + H2O <=> Acetate + L-Ornithine (R00669, EC 3.5.1.16). Catalysed by acetylornithine deacetylase: argE (HZY79_00145). Alternatively: N-Acetylornithine + L-Glutamate <=> L-Ornithine + N-Acetyl-L-glutamate (R02282, EC 2.3.1.35). Catalysed by glutamate N-acetyltransferase / amino-acid N-acetyltransferase: argJ.

Guanine ribonucleotide biosynthesis, IMP => GDP,GTP (module M00050, complete in this genome)
(1) IMP <=> Xanthosine 5'-phosphate. IMP + NAD+ + H2O <=> Xanthosine 5'-phosphate + NADH + H+ (R01130, EC 1.1.1.205). Catalysed by IMP dehydrogenase: guaB (HZY79_14275).
(2) Xanthosine 5'-phosphate <=> GMP. ATP + Xanthosine 5'-phosphate + Ammonia <=> AMP + Diphosphate + GMP (R01230, EC 6.3.5.2). Catalysed by GMP synthase (glutamine-hydrolysing): HZY79_07865, guaA (HZY79_13220). Alternatively: ATP + Xanthosine 5'-phosphate + L-Glutamine + H2O <=> AMP + Diphosphate + GMP + L-Glutamate (R01231, EC 6.3.5.2). Catalysed by GMP synthase (glutamine-hydrolysing): HZY79_07865, guaA.
(3) GMP <=> GDP. ATP + GMP <=> ADP + GDP (R00332, EC 2.7.4.8). Catalysed by guanylate kinase: gmk (HZY79_12560).
(4) GDP <=> GTP. ATP + GDP <=> ADP + GTP (R00330, EC 2.7.4.6). Catalysed by nucleoside-diphosphate kinase: ndk (HZY79_11370).

Pyrimidine ribonucleotide biosynthesis, UMP => UDP/UTP,CDP/CTP (module M00052, complete in this genome)
(1) UMP <=> UDP. ATP + UMP <=> ADP + UDP (R00158, EC 2.7.4.22). Catalysed by uridylate kinase: HZY79_12570.
(2) UDP <=> UTP. ATP + UDP <=> ADP + UTP (R00156, EC 2.7.4.6). Catalysed by nucleoside-diphosphate kinase: ndk.
(3) UTP <=> CTP. ATP + UTP + Ammonia <=> ADP + Orthophosphate + CTP (R00571, EC 6.3.4.2). Catalysed by CTP synthase: HZY79_11850. Alternatively: ATP + UTP + L-Glutamine + H2O <=> ADP + Orthophosphate + CTP + L-Glutamate (R00573, EC 6.3.4.2). Catalysed by CTP synthase: HZY79_11850.
(4) CTP <=> CDP. ATP + CDP <=> ADP + CTP (R00570, EC 2.7.4.6). Catalysed by nucleoside-diphosphate kinase: ndk.

Glucuronate degradation, glucuronate => pyruvate + glyceraldehyde-3P (module M00061, complete in this genome)
(1) D-Glucuronate <=> D-Fructuronate (R01482, EC 5.3.1.12). Catalysed by glucuronate isomerase: uxaC (HZY79_16095).
(2) D-Fructuronate <=> D-Mannonate. D-Mannonate + NAD+ <=> D-Fructuronate + NADH + H+ (R02454, EC 1.1.1.57). Catalysed by fructuronate reductase: HZY79_16070.
(3) D-Mannonate <=> 2-Dehydro-3-deoxy-D-gluconate. D-Mannonate <=> 2-Dehydro-3-deoxy-D-gluconate + H2O (R05606, EC 4.2.1.8). Catalysed by mannonate dehydratase: uxuA (HZY79_04735).
(4) 2-Dehydro-3-deoxy-D-gluconate <=> 2-Dehydro-3-deoxy-6-phospho-D-gluconate. ATP + 2-Dehydro-3-deoxy-D-gluconate <=> ADP + 2-Dehydro-3-deoxy-6-phospho-D-gluconate (R01541, EC 2.7.1.45). Catalysed by 2-dehydro-3-deoxygluconokinase: HZY79_14885.
(5) 2-Dehydro-3-deoxy-6-phospho-D-gluconate <=> Pyruvate + D-Glyceraldehyde 3-phosphate. 2-Dehydro-3-deoxy-6-phospho-D-gluconate <=> D-Glyceraldehyde 3-phosphate + Pyruvate (R05605, EC 4.1.2.14). Catalysed by 2-dehydro-3-deoxyphosphogluconate aldolase / (4S)-4-hydroxy-2-oxoglutarate aldolase: eda (HZY79_08395).

Pentose phosphate pathway, non-oxidative phase, fructose-6P => ribose-5P (module M00007, complete in this genome)
(1) D-Fructose 6-phosphate + D-Glyceraldehyde 3-phosphate <=> D-Erythrose 4-phosphate + D-Xylulose 5-phosphate (R01067, EC 2.2.1.1). Catalysed by transketolase: tkt (HZY79_08530).
(2) D-Erythrose 4-phosphate + D-Fructose 6-phosphate <=> Sedoheptulose 7-phosphate + D-Glyceraldehyde 3-phosphate. Sedoheptulose 7-phosphate + D-Glyceraldehyde 3-phosphate <=> D-Erythrose 4-phosphate + D-Fructose 6-phosphate (R08575, EC 2.2.1.2). Catalysed by transaldolase: tal (HZY79_15980).
(3) Sedoheptulose 7-phosphate + D-Glyceraldehyde 3-phosphate <=> D-Ribose 5-phosphate + D-Xylulose 5-phosphate (R01641, EC 2.2.1.1). Catalysed by transketolase: tkt.
(4) D-Xylulose 5-phosphate <=> D-Ribulose 5-phosphate. D-Ribulose 5-phosphate <=> D-Xylulose 5-phosphate (R01529, EC 5.1.3.1). Catalysed by ribulose-phosphate 3-epimerase: HZY79_11200.
(5) D-Ribulose 5-phosphate <=> D-Ribose 5-phosphate. D-Ribose 5-phosphate <=> D-Ribulose 5-phosphate (R01056, EC 5.3.1.6). Catalysed by ribose 5-phosphate isomerase A: rpiA (HZY79_14560).

Coenzyme A biosynthesis, pantothenate => CoA (module M00120, complete in this genome)
(1) Pantothenate <=> D-4'-Phosphopantothenate. ATP + Pantothenate <=> ADP + D-4'-Phosphopantothenate (R03018, EC 2.7.1.33). Catalysed by type I pantothenate kinase: HZY79_06705.
(2) D-4'-Phosphopantothenate <=> (R)-4'-Phosphopantothenoyl-L-cysteine. CTP + D-4'-Phosphopantothenate + L-Cysteine <=> CMP + Diphosphate + (R)-4'-Phosphopantothenoyl-L-cysteine (R04231, EC 6.3.2.5). Catalysed by phosphopantothenoylcysteine decarboxylase / phosphopantothenate---cysteine ligase: coaBC (HZY79_01470).
(3) (R)-4'-Phosphopantothenoyl-L-cysteine <=> Pantetheine 4'-phosphate. (R)-4'-Phosphopantothenoyl-L-cysteine <=> Pantetheine 4'-phosphate + CO2 (R03269, EC 4.1.1.36). Catalysed by phosphopantothenoylcysteine decarboxylase / phosphopantothenate---cysteine ligase: coaBC.
(4) Pantetheine 4'-phosphate <=> Dephospho-CoA. ATP + Pantetheine 4'-phosphate <=> Diphosphate + Dephospho-CoA (R03035, EC 2.7.7.3). Catalysed by pantetheine-phosphate adenylyltransferase: coaD (HZY79_11900).
(5) Dephospho-CoA <=> CoA. ATP + Dephospho-CoA <=> ADP + CoA (R00130, EC 2.7.1.24). Catalysed by dephospho-CoA kinase: HZY79_04030.

Molybdenum cofactor biosynthesis, GTP => molybdenum cofactor (module M00880, complete in this genome)
(1) GTP <=> (8S)-3',8-Cyclo-7,8-dihydroguanosine 5'-triphosphate. GTP + S-Adenosyl-L-methionine + Reduced acceptor <=> (8S)-3',8-Cyclo-7,8-dihydroguanosine 5'-triphosphate + 5'-Deoxyadenosine + L-Methionine + Acceptor (R09394, EC 4.1.99.22). Catalysed by GTP 3',8-cyclase: moaA (HZY79_14620).
(2) (8S)-3',8-Cyclo-7,8-dihydroguanosine 5'-triphosphate <=> Precursor Z. (8S)-3',8-Cyclo-7,8-dihydroguanosine 5'-triphosphate + H2O <=> Precursor Z + Diphosphate (R11372, EC 4.6.1.17). Catalysed by cyclic pyranopterin monophosphate synthase: moaC (HZY79_11795).
(3) Precursor Z <=> Molybdopterin. Precursor Z + 2 Thiocarboxy-[sulfur-carrier protein] <=> Molybdopterin + 2 Sulfur-carrier protein (R09395, EC 2.8.1.12). Catalysed by molybdopterin synthase catalytic subunit: HZY79_09390.
(4) Molybdopterin <=> Adenylated molybdopterin. ATP + Molybdopterin <=> Diphosphate + Adenylated molybdopterin (R09726, EC 2.7.7.75). Catalysed by molybdopterin adenylyltransferase: mog (HZY79_00785).
(5) Adenylated molybdopterin <=> Molybdoenzyme molybdenum cofactor. Adenylated molybdopterin + Molybdate <=> Molybdoenzyme molybdenum cofactor + AMP + H2O (R09735, EC 2.10.1.1). Catalysed by molybdopterin molybdotransferase: HZY79_04850, HZY79_11790.

Adenine ribonucleotide biosynthesis, IMP => ADP,ATP (module M00049, complete in this genome)
(1) IMP <=> N6-(1,2-Dicarboxyethyl)-AMP. GTP + IMP + L-Aspartate <=> GDP + Orthophosphate + N6-(1,2-Dicarboxyethyl)-AMP (R01135, EC 6.3.4.4). Catalysed by adenylosuccinate synthase: HZY79_07835.
(2) N6-(1,2-Dicarboxyethyl)-AMP <=> AMP. N6-(1,2-Dicarboxyethyl)-AMP <=> Fumarate + AMP (R01083, EC 4.3.2.2). Catalysed by adenylosuccinate lyase: HZY79_11185.
(3) AMP <=> ADP. ATP + AMP <=> 2 ADP (R00127, EC 2.7.4.3). Catalysed by adenylate kinase: HZY79_13415.
(4) ADP <=> ATP. ATP + NDP <=> ADP + Nucleoside triphosphate (R00331, EC 2.7.4.6). Catalysed by nucleoside-diphosphate kinase: ndk.

C1-unit interconversion, prokaryotes (module M00140, complete in this genome)
(1) Tetrahydrofolate <=> 5,10-Methylenetetrahydrofolate. 5,10-Methylenetetrahydrofolate + Glycine + H2O <=> Tetrahydrofolate + L-Serine (R00945, EC 2.1.2.1). Catalysed by glycine hydroxymethyltransferase: HZY79_14490.
(2) 5,10-Methylenetetrahydrofolate <=> 5,10-Methenyltetrahydrofolate. 5,10-Methylenetetrahydrofolate + NADP+ <=> 5,10-Methenyltetrahydrofolate + NADPH (R01220, EC 1.5.1.5). Catalysed by methylenetetrahydrofolate dehydrogenase (NADP+) / methenyltetrahydrofolate cyclohydrolase: folD (HZY79_11760).
(3) 5,10-Methenyltetrahydrofolate <=> 10-Formyltetrahydrofolate. 5,10-Methenyltetrahydrofolate + H2O <=> 10-Formyltetrahydrofolate + H+ (R01655, EC 3.5.4.9). Catalysed by methylenetetrahydrofolate dehydrogenase (NADP+) / methenyltetrahydrofolate cyclohydrolase: folD.
(4) 10-Formyltetrahydrofolate <=> Tetrahydrofolate. Tetrahydrofolate + Formate + ATP <=> ADP + Orthophosphate + 10-Formyltetrahydrofolate (R00943, EC 6.3.4.3). Catalysed by formate--tetrahydrofolate ligase: HZY79_03235.

Glycine cleavage system (module M00621, complete in this genome)
(1) Glycine + Lipoylprotein <=> [Protein]-S8-aminomethyldihydrolipoyllysine + CO2 (R03425, EC 1.4.4.2). Catalysed by glycine cleavage system P protein (glycine dehydrogenase) subunit 1: gcvPA (HZY79_01630); glycine cleavage system P protein (glycine dehydrogenase) subunit 2: gcvPB (HZY79_01635).
(2) [Protein]-S8-aminomethyldihydrolipoyllysine + Tetrahydrofolate <=> Dihydrolipoylprotein + 5,10-Methylenetetrahydrofolate + Ammonia (R04125, EC 2.1.2.10). Catalysed by glycine cleavage system T protein (aminomethyltransferase): gcvT (HZY79_01620).
(3) Dihydrolipoylprotein <=> Lipoylprotein. Dihydrolipoylprotein + NAD+ <=> Lipoylprotein + NADH + H+ (R03815, EC 1.8.1.4). Catalysed by dihydrolipoyl dehydrogenase: lpdA, HZY79_06450.
(4) From the substrate of step 2: Glycine + Tetrahydrofolate <=> Ammonia + 5,10-Methylenetetrahydrofolate. Glycine + Tetrahydrofolate + NAD+ <=> 5,10-Methylenetetrahydrofolate + Ammonia + CO2 + NADH + H+ (R01221, EC 1.4.1.27). Catalysed by glycine cleavage system P protein (glycine dehydrogenase) subunit 1: gcvPA; glycine cleavage system P protein (glycine dehydrogenase) subunit 2: gcvPB; dihydrolipoyl dehydrogenase: lpdA, HZY79_06450; glycine cleavage system T protein (aminomethyltransferase): gcvT.

Leucine biosynthesis, 2-oxoisovalerate => 2-oxoisocaproate (module M00432, complete in this genome)
(1) 3-Methyl-2-oxobutanoic acid + Acetyl-CoA <=> alpha-Isopropylmalate. alpha-Isopropylmalate + CoA <=> Acetyl-CoA + 3-Methyl-2-oxobutanoic acid + H2O (R01213, EC 2.3.3.13). Catalysed by 2-isopropylmalate synthase: HZY79_10840, HZY79_12175.
(2) alpha-Isopropylmalate => (2R,3S)-3-Isopropylmalate. alpha-Isopropylmalate <=> 2-Isopropylmaleate + H2O (R03968, EC 4.2.1.33). Catalysed by 3-isopropylmalate/(R)-2-methylmalate dehydratase large subunit: leuC (HZY79_04315); 3-isopropylmalate/(R)-2-methylmalate dehydratase small subunit: leuD (HZY79_04330). Then: (2R,3S)-3-Isopropylmalate <=> 2-Isopropylmaleate + H2O (R04001, EC 4.2.1.33). Catalysed by 3-isopropylmalate/(R)-2-methylmalate dehydratase large subunit: leuC; 3-isopropylmalate/(R)-2-methylmalate dehydratase small subunit: leuD.
(3) (2R,3S)-3-Isopropylmalate <=> 4-Methyl-2-oxopentanoate. (2R,3S)-3-Isopropylmalate + NAD+ <=> (2S)-2-Isopropyl-3-oxosuccinate + NADH + H+ (R04426, EC 1.1.1.85). Catalysed by 3-isopropylmalate dehydrogenase: leuB (HZY79_04560). Then: 4-Methyl-2-oxopentanoate + CO2 <=> (2S)-2-Isopropyl-3-oxosuccinate (R01652). Non-enzymatic.

Fatty acid biosynthesis, initiation (module M00082, complete in this genome)
(1) Acetyl-CoA <=> Malonyl-CoA. ATP + Acetyl-CoA + HCO3- <=> ADP + Orthophosphate + Malonyl-CoA (R00742, EC 6.4.1.2). Catalysed by acetyl-CoA carboxylase, biotin carboxylase subunit: accC (HZY79_12645); acetyl-CoA carboxylase carboxyl transferase subunit alpha: HZY79_07290; acetyl-CoA carboxylase carboxyl transferase subunit beta: HZY79_02435; acetyl-CoA carboxylase biotin carboxyl carrier protein: accB (HZY79_12640).
(2) Malonyl-CoA <=> Malonyl-[acyl-carrier protein]. Malonyl-CoA + Acyl-carrier protein <=> CoA + Malonyl-[acyl-carrier protein] (R01626, EC 2.3.1.39). Catalysed by [acyl-carrier-protein] S-malonyltransferase: HZY79_06590, fabD (HZY79_13345).
(3) From the substrate of step 1: Acetyl-CoA <=> Acetyl-[acyl-carrier protein]. Reaction R01624.
(4) Acetyl-[acyl-carrier protein] + Malonyl-[acyl-carrier protein] <=> Acetoacetyl-[acp]. Reaction R04355 (fabB), as in step 1 of module M00083.
